test_model (Toepfer-Lab/cobramod): Glutamate metabolism
Organism: Escherichia coli str. K-12 substr. MG1655
4 reactions and 8 genes.
The model file names no subsystems; reactions are grouped by the subsystem or pathway that their identifiers have in BiGG, VMH, KEGG or MetaCyc, so a group may be only a fragment of its pathway.

- ATP + L-Glutamate + Ammonium => ADP + L-Glutamine + H+ + Phosphate in the cytosol. glutamine synthetase (EC 6.3.1.2), encoded by glnA [b3870] or puuA [b1297].
- L-Glutamine + H2O => L-Glutamate + Ammonium in the cytosol. glutaminase (EC 1.4.1.13, 1.4.7.1, 3.5.1.2), encoded by glsA [b0485] or pabB [b1812] or glsB [b1524].
- L-Glutamate + H2O + Nicotinamide adenine dinucleotide phosphate <=> 2-Oxoglutarate + H+ + Nicotinamide adenine dinucleotide phosphate - reduced + Ammonium in the cytosol. glutamate dehydrogenase (NADP) (EC 1.4.1.13, 1.4.1.3, 1.4.1.4), encoded by gdhA [b1761].
- 2-Oxoglutarate + L-Glutamine + H+ + Nicotinamide adenine dinucleotide phosphate - reduced => 2 L-Glutamate + Nicotinamide adenine dinucleotide phosphate in the cytosol. glutamate synthase (NADPH) (EC 1.4.1.13), encoded by gltB [b3212] and gltD [b3213].